. (ModelSEED/MicrobiomeNotebooks): beta-Alanine metabolism
Organism: Bacteroides thetaiotaomicron
3 reactions and 3 genes.
The model file names no subsystems; reactions are grouped by the subsystem or pathway that their identifiers have in BiGG, VMH, KEGG or MetaCyc, so a group may be only a fragment of its pathway.

reaction | equation | compartment | EC | gene rule | PMID
rxn00346_c0: L-aspartate 1-carboxy-lyase (beta-alanine-forming) | L-Aspartate + H+ → CO2 + beta-Alanine | cytosol | 4.1.1.11, 4.1.1.15 | DOAHDM_11310 | -
rxn00653_c0: 3-aminopropanal:NAD+ oxidoreductase | NADH + 2 H+ + beta-Alanine ⇌ H2O + NAD + 3-Aminopropanal | cytosol | 1.2.1.-, 1.2.1.19, 1.2.1.3 | DOAHDM_05425 | -
rxn01791_c0: (R)-Pantoate:beta-alanine ligase (AMP-forming) | ATP + beta-Alanine + Pantoate → PPi + AMP + 2 H+ + PAN | cytosol | 6.3.2.1 | DOAHDM_11305 | -